Cell wall biosynthesis in Haemophilus parainfluenzae T3T1
Subsystem of AGORA 1.03 Haemophilus parainfluenzae T3T1, a genome-scale metabolic model of Haemophilus parainfluenzae T3T1. It holds 34 reactions and 19 genes.

1. R07384
   CMP + 2 H+ + Plasmenylethanolamine <-> 1-Alkenyl-2-acylglycerol + CDP-ethanolamine(1-)  (cytosol)
   Genes: g.3441.peg.815

2. Ethanolamine ammonia-lyase, EC 4.3.1.7
   Ethanolamine -> acetaldehyde + Ammonium  (cytosol)
   Genes: g.3441.peg.1618

3. glucosamine-1-phosphate N-acetyltransferase, EC 2.3.1.157, 2.3.1.4
   Acetyl-CoA + D-Glucosamine 1-phosphate -> N-Acetyl-D-glucosamine 1-phosphate + CoA + H+  (cytosol)
   Genes: 862965.3.peg.315

4. glutamine synthetase (uaaAgld), EC 6.3.1.2
   ATP + Ammonium + Undecaprenyl-diphospho-N-acetylmuramoyl-(N-acetylglucosamine)-L-alanyl-D-glutamyl-L-lysyl-D-alanyl-D-alanine -> ADP + H+ + phosphate + Undecaprenyl-diphospho-N-acetylmuramoyl-(N-acetylglucosamine)-L-alanyl-D-glutaminyl-L-lysyl-D-alanyl-D-alanine  (cytosol)
   Genes: g.3441.peg.1585

5. Hexadecanoyl(palmitoyl)-glycerol-3-phosphate O-acyltransferase
   Glycerol 3-phosphate + fa6coa,Iso-C16:0 CoA Isohexadecanoyl-CoA <-> 1-hexadecanoyl-sn-glycerol 3-phosphate + CoA  (cytosol)
   Genes: g.3441.peg.1504 or (g.3441.peg.1489 and g.3441.peg.1631)

6. phosphoglucosamine mutase, EC 5.4.2.10
   D-Glucosamine 1-phosphate <-> D-Glucosamine 6-phosphate  (cytosol)
   Genes: 862965.3.peg.1707 or 862965.3.peg.883

7. Stearoyl-glycerol-3-phosphate O-acyltransferase
   Glycerol 3-phosphate + Stearoyl-CoA (n-C18:0CoA) -> 1-octadecanoyl-sn-glycerol 3-phosphate + CoA  (cytosol)
   Genes: g.3441.peg.1504 or (g.3441.peg.1489 and g.3441.peg.1631)

8. Tetradecanoyl-CoA(myristoyl)-glycerol-3-phosphate O-acyltransferase
   Glycerol 3-phosphate + Tetradecanoyl-CoA (n-C14:0CoA) <-> 1-tetradecanoyl-sn-glycerol 3-phosphate + CoA  (cytosol)
   Genes: g.3441.peg.1504 or (g.3441.peg.1489 and g.3441.peg.1631)

9. DTDP-4-Dehydrorhamnose 3, 5-Epimerase, EC 5.1.3.13
   dTDP-4-dehydro-6-deoxy-alpha-D-glucose(2-) -> dTDP-4-dehydro-6-deoxy-L-mannose(2-)  (cytosol)
   Genes: unknown gene

10. myristoyl-lipoteichoic acid synthesis (n=24), linked, N-acetylglucosamine substituted
   Myristoyllipoteichoic acid (n=24), linked, unsubstituted + 24 UDP-N-acetyl-alpha-D-glucosamine(2-) <-> 24 H+ + Myristoyllipoteichoic acid (n=24), linked, N-acetyl-D-glucosamine + 24 UDP  (cytosol)
   Genes: g.3441.peg.375

11. palmitoyl-lipoteichoic acid synthesis (n=24), linked, N-acetylglucosamine substituted
   Palmitoyllipoteichoic acid (n=24), linked, unsubstituted + 24 UDP-N-acetyl-alpha-D-glucosamine(2-) <-> 24 H+ + Palmitoyllipoteichoic acid (n=24), linked, N-acetyl-D-glucosamine + 24 UDP  (cytosol)
   Genes: g.3441.peg.375

12. stearoyl-lipoteichoic acid synthesis (n=24), linked, N-acetylglucosamine substituted
   Stearoyllipoteichoic acid (n=24), linked, unsubstituted + 24 UDP-N-acetyl-alpha-D-glucosamine(2-) <-> 24 H+ + Stearoyllipoteichoic acid (n=24), linked, N-acetyl-D-glucosamine + 24 UDP  (cytosol)
   Genes: g.3441.peg.375

13. anteisopentadecanoyl-lipoteichoic acid synthesis (n=24), linked, N-acetylglucosamine substituted
   Anteisopentadecanoyllipoteichoic acid (n=24), linked, unsubstituted + 24 UDP-N-acetyl-alpha-D-glucosamine(2-) <-> Anteisopentadecanoyllipoteichoic acid (n=24), linked, N-acetyl-D-glucosamine + 24 H+ + 24 UDP  (cytosol)
   Genes: g.3441.peg.375

14. anteisoheptadecanoyl-lipoteichoic acid synthesis (n=24), linked, N-acetylglucosamine substituted
   Anteisoheptadecanoyllipoteichoic acid (n=24), linked, unsubstituted + 24 UDP-N-acetyl-alpha-D-glucosamine(2-) <-> Anteisoheptadecanoyllipoteichoic acid (n=24), linked, N-acetyl-D-glucosamine + 24 H+ + 24 UDP  (cytosol)
   Genes: g.3441.peg.375

15. isotetradecanoyl-lipoteichoic acid synthesis (n=24), linked, N-acetylglucosamine substituted
   Isotetradecanoyllipoteichoic acid (n=24), linked, unsubstituted + 24 UDP-N-acetyl-alpha-D-glucosamine(2-) <-> 24 H+ + Isotetradecanoyllipoteichoic acid (n=24), linked, N-acetyl-D-glucosamine + 24 UDP  (cytosol)
   Genes: g.3441.peg.375

16. isopentadecanoyl-lipoteichoic acid synthesis (n=24), linked, N-acetylglucosamine substituted
   Isopentadecanoyllipoteichoic acid (n=24), linked, unsubstituted + 24 UDP-N-acetyl-alpha-D-glucosamine(2-) <-> 24 H+ + Isopentadecanoyllipoteichoic acid (n=24), linked, N-acetyl-D-glucosamine + 24 UDP  (cytosol)
   Genes: g.3441.peg.375

17. isohexadecanoyl-lipoteichoic acid synthesis (n=24), linked, N-acetylglucosamine substituted
   Isohexadecanoyllipoteichoic acid (n=24), linked, unsubstituted + 24 UDP-N-acetyl-alpha-D-glucosamine(2-) <-> 24 H+ + Isohexadecanoyllipoteichoic acid (n=24), linked, N-acetyl-D-glucosamine + 24 UDP  (cytosol)
   Genes: g.3441.peg.375

18. isoheptadecanoyl-lipoteichoic acid synthesis (n=24), linked, N-acetylglucosamine substituted
   Isoheptadecanoyllipoteichoic acid (n=24), linked, unsubstituted + 24 UDP-N-acetyl-alpha-D-glucosamine(2-) <-> 24 H+ + Isoheptadecanoyllipoteichoic acid (n=24), linked, N-acetyl-D-glucosamine + 24 UDP  (cytosol)
   Genes: g.3441.peg.375

19. UDP-N-acetylenolpyruvoylglucosamine reductase, EC 1.3.1.98
   H+ + NADPH + UDP-N-acetyl-3-O-(1-carboxyvinyl)-D-glucosamine -> NADP+ + UDP-N-acetylmuramate  (cytosol)
   Genes: g.3441.peg.1305

20. UDP-N-acetylmuramoyl-L-alanine synthetase, EC 6.3.2.8
   L-alanine + ATP + UDP-N-acetylmuramate -> ADP + H+ + phosphate + UDP-N-acetylmuramoyl-L-alanine  (cytosol)
   Genes: g.3441.peg.720

21. UDP-N-acetylmuramoyl-L-alanyl-D-glutamate synthetase, EC 6.3.2.9
   ATP + D-Glutamate + UDP-N-acetylmuramoyl-L-alanine -> ADP + H+ + phosphate + UDP-N-acetylmuramoyl-L-alanyl-D-glutamate  (cytosol)
   Genes: g.3441.peg.62

22. UDP-N-acetylmuramoyl-L-alanyl-D-glutamyl-meso-2,6-diaminopimelate synthetase, EC 6.3.2.13
   meso-2,6-Diaminoheptanedioate + ATP + UDP-N-acetylmuramoyl-L-alanyl-D-glutamate -> ADP + H+ + phosphate + UDP-N-acetylmuramoyl-L-alanyl-D-gamma-glutamyl-meso-2,6-diaminopimelate  (cytosol)
   Genes: g.3441.peg.708

23. UDP-N-acetylmuramoyl-L-alanyl-D-glutamyl-meso-2,6-diaminopimeloyl-D-alanyl-D-alanine synthetase, EC 6.3.2.10
   D-Alanyl-D-alanine + ATP + UDP-N-acetylmuramoyl-L-alanyl-D-gamma-glutamyl-meso-2,6-diaminopimelate -> ADP + H+ + phosphate + UDP-N-acetylmuramoyl-L-alanyl-D-glutamyl-meso-2,6-diaminopimeloyl-D-alanyl-D-alanine  (cytosol)
   Genes: unknown gene

24. phospho-N-acetylmuramoyl-pentapeptide-transferase (meso-2,6-diaminopimelate), EC 2.7.8.13
   Undecaprenyl phosphate + UDP-N-acetylmuramoyl-L-alanyl-D-glutamyl-meso-2,6-diaminopimeloyl-D-alanyl-D-alanine -> Undecaprenyl-diphospho-N-acetylmuramoyl-L-alanyl-D-glutamyl-meso-2,6-diaminopimeloyl-D-alanyl-D-alanine + UMP  (cytosol)
   Genes: g.3441.peg.815

25. UDP-N-acetylglucosamine-N-acetylmuramyl-(pentapeptide)pyrophosphoryl-undecaprenol N-acetylglucosamine transferase, EC 2.4.1.227
   UDP-N-acetyl-alpha-D-glucosamine(2-) + Undecaprenyl-diphospho-N-acetylmuramoyl-L-alanyl-D-glutamyl-meso-2,6-diaminopimeloyl-D-alanyl-D-alanine -> H+ + Undecaprenyl-diphospho-N-acetylmuramoyl-(N-acetylglucosamine)-L-ala-D-glu-meso-2,6-diaminopimeloyl-D-ala-D-ala + UDP  (cytosol)
   Genes: g.3441.peg.866

26. glutamine synthetase (uaagmda), EC 6.3.1.2
   ATP + Ammonium + Undecaprenyl-diphospho-N-acetylmuramoyl-(N-acetylglucosamine)-L-ala-D-glu-meso-2,6-diaminopimeloyl-D-ala-D-ala -> ADP + H+ + phosphate + Undecaprenyl-diphospho-N-acetylmuramoyl-(N-acetylglucosamine)-L-alanyl-D-glutaminyl-meso-2,6-diaminopimeloyl-D-alanyl-D-alanine  (cytosol)
   Genes: g.3441.peg.1585

27. Peptidoglycan subunit synthesis
   Peptidoglycan polymer (n-1 subunits) + H+ + Undecaprenyl-diphospho-N-acetylmuramoyl-(N-acetylglucosamine)-L-ala-D-glu-meso-2,6-diaminopimeloyl-D-ala-D-ala -> Peptidoglycan polymer (n subunits) + CO2 + Undecaprenyl diphosphate  (cytosol)
   Genes: g.3441.peg.751 or g.3441.peg.1159

28. undecaprenyl-diphosphatase
   H2O + Undecaprenyl diphosphate -> H+ + phosphate + Undecaprenyl phosphate  (cytosol)
   Genes: unknown gene

29. UDP-N-acetylglucosamine:undecaprenylphosphate N-acetylglucosamine -1-phosphate transferase
   UDP-N-acetyl-alpha-D-glucosamine(2-) + Undecaprenyl phosphate -> UMP + Undecaprenyl diphospho N-acetyl-glucosamine  (cytosol)
   Genes: g.3441.peg.375

30. phospho-N-acetylmuramoyl-pentapeptide-transferase (gamma-glutamate), EC 2.7.8.13
   UDP-N-acetylmuramoyl-L-alanyl-gamma-D-glutamyl-L-lysyl-D-alanyl-D-alanine + Undecaprenyl phosphate -> Undecaprenyl-diphospho-N-acetylmuramoyl-L-alanyl-gamma-D-glutamyl-L-lysyl-D-alanyl-D-alanine + UMP  (cytosol)
   Genes: g.3441.peg.815

31. UDP-N-acetylglucosamine-N-acetylmuramyl-(pentapeptide)pyrophosphoryl-undecaprenol N-acetylglucosamine transferase, EC 2.4.1.227
   Undecaprenyl-diphospho-N-acetylmuramoyl-L-alanyl-gamma-D-glutamyl-L-lysyl-D-alanyl-D-alanine + UDP-N-acetyl-alpha-D-glucosamine(2-) -> H+ + Undecaprenyl-diphospho-N-acetylmuramoyl-(N-acetylglucosamine)-L-alanyl-gamma-D-glutamyl-L-lysyl-D-alanyl-D-alanine + UDP  (cytosol)
   Genes: g.3441.peg.866

32. glutamine synthetase (uaaGgla), EC 6.3.1.2, 6.3.5.-
   ATP + Ammonium + Undecaprenyl-diphospho-N-acetylmuramoyl-(N-acetylglucosamine)-L-alanyl-gamma-D-glutamyl-L-lysyl-D-alanyl-D-alanine -> ADP + H+ + phosphate + Undecaprenyl-diphospho-N-acetylmuramoyl-(N-acetylglucosamine)-L-alanyl-D-isoglutaminyl-L-lysyl-D-alanyl-D-alanine  (cytosol)
   Genes: g.3441.peg.1585

33. Undecaprenyl diphosphate synthase, EC 2.5.1, 2.5.1.31, 2.5.1.
   Farnesyl diphosphate + 8 Isopentenyl diphosphate -> 8 Diphosphate + Undecaprenyl diphosphate  (cytosol)
   Genes: g.3441.peg.609

34. URFGTT, EC 2.1.1.163, 2.1.1.201
   2-Octaprenyl-6-methoxy-1,4-benzoquinone + S-Adenosyl-L-methionine -> 2-Octaprenyl-3-methyl-6-methoxy-1,4-benzoquinone + S-Adenosyl-L-homocysteine + H+  (cytosol)
   Genes: g.3441.peg.594